One subsystem of 1916232.0 (lanl/friendlyNets), a genome-scale metabolic model of Candidatus Gastranaerophilales bacterium HUM_20: 13 reactions and 14 genes.
The model file names no subsystems; reactions are grouped by the subsystem or pathway that their identifiers have in BiGG, VMH, KEGG or MetaCyc, so a group may be only a fragment of its pathway.

1. ATP:L-aspartate 4-phosphotransferase, EC 2.7.2.4
   ATP + L-Aspartate <-> 4-Phospho-L-aspartate + ADP  (cytosol)
   Genes: DAB24537.1

2. L-Aspartate-4-semialdehyde:NADP+ oxidoreductase (phosphorylating), EC 1.2.1.11
   NADPH + H+ + 4-Phospho-L-aspartate -> NADP + Phosphate + L-Aspartate4-semialdehyde  (cytosol)
   Genes: DAB22029.1

3. L-Homoserine:NAD+ oxidoreductase, EC 1.1.1.3
   L-Homoserine + NAD <-> NADH + H+ + L-Aspartate4-semialdehyde  (cytosol)
   Genes: DAB23948.1

4. L-Homoserine:NADP+ oxidoreductase, EC 1.1.1.3
   NADP + L-Homoserine <-> NADPH + H+ + L-Aspartate4-semialdehyde  (cytosol)
   Genes: DAB23948.1

5. ATP:L-homoserine O-phosphotransferase, EC 2.7.1.39
   ATP + L-Homoserine -> O-Phospho-L-homoserine + ADP + H+  (cytosol)
   Genes: DAB18408.1

6. O-phospho-L-homoserine phosphate-lyase (adding water;L-threonine-forming), EC 4.2.3.1, 4.2.99.2
   H2O + O-Phospho-L-homoserine -> Phosphate + L-Threonine  (cytosol)
   Genes: DAB23947.1

7. glycine:lipoylprotein oxidoreductase (decarboxylating and acceptor-aminomethylating), EC 1.4.4.2
   Lipoylprotein + Glycine + H+ -> S-Aminomethyldihydrolipoylprotein + CO2  (cytosol)
   Genes: DAB20755.1 or DAB19820.1

8. S-aminomethyldihydrolipoylprotein:(6S)-tetrahydrofolate aminomethyltransferase (ammonia-forming), EC 2.1.2.10
   Tetrahydrofolate + S-Aminomethyldihydrolipoylprotein -> Dihydrolipolprotein + NH3 + 5-10-Methylenetetrahydrofolate  (cytosol)
   Genes: DAB20756.1 and DAB20757.1

9. 5,10-Methylenetetrahydrofolate:glycine hydroxymethyltransferase, EC 2.1.2.1
   H2O + Glycine + 5-10-Methylenetetrahydrofolate <-> Tetrahydrofolate + L-Serine  (cytosol)
   Genes: DAB18538.1

10. 3-Phospho-D-glycerate:NAD+ 2-oxidoreductase, EC 1.1.1.95
   NAD + 3-Phosphoglycerate <-> 3-Phosphonooxypyruvate + NADH + H+  (cytosol)
   Genes: DAB24337.1

11. choline dehydrogenase, EC 1.1.1.1
   Choline + NAD <-> Betaine aldehyde + NADH + H+  (cytosol)
   Genes: DAB19891.1 or DAB20564.1

12. Acetyl-CoA:glycine C-acetyltransferase, EC 2.3.1.29
   Acetyl-CoA + Glycine -> L-2-Amino-acetoacetate + CoA  (cytosol)
   Genes: DAB19913.1

13. Succinyl-CoA:glycine C-succinyl-transferase(decarboxylating), EC 2.3.1.37
   Glycine + H+ + Succinyl-CoA -> CoA + CO2 + 5-Aminolevulinate  (cytosol)

Genes: DAB24537.1, DAB18538.1, DAB23948.1, DAB22029.1, DAB18408.1, DAB23947.1, DAB20755.1, DAB19820.1, DAB24337.1, DAB20756.1, DAB20757.1, DAB19891.1, DAB20564.1, DAB19913.1

Subsystem: Glycine, serine and threonine metabolism